A KEGG organism pathway
Organism: Cupriavidus sp. USMAA2-4 (Prokaryotes > Bacteria > Betaproteobacteria > Cupriavidus)
Projected from a reference pathway through KEGG orthologs, so not all of it need apply to this organism.

Reaction sequence 1
(1) Acetyl-[acyl-carrier protein] + Malonyl-[acyl-carrier protein] => Acetoacetyl-[acp]. Acetyl-[acyl-carrier protein] + Malonyl-[acyl-carrier protein] <=> Acetoacetyl-[acp] + CO2 + Acyl-carrier protein (R04355, EC 2.3.1.179, 2.3.1.41). Catalysed by 3-oxoacyl-[acyl-carrier-protein] synthase I: BKK79_33645, BKK79_35310; 3-oxoacyl-[acyl-carrier-protein] synthase II: BKK79_17360, BKK79_29150, BKK79_35295.
(2) Acetoacetyl-[acp] <=> (3R)-3-Hydroxybutanoyl-[acyl-carrier protein]. (3R)-3-Hydroxybutanoyl-[acyl-carrier protein] + NADP+ <=> Acetoacetyl-[acp] + NADPH + H+ (R04533, EC 1.1.1.100). Catalysed by 3-oxoacyl-[acyl-carrier protein] reductase: BKK79_05450, fabG (BKK79_06000), BKK79_13840, fabG (BKK79_17350), BKK79_21210, BKK79_22420, BKK79_23990, BKK79_26680, BKK79_28205, BKK79_29345, BKK79_29975, BKK79_35300.
(3) (3R)-3-Hydroxybutanoyl-[acyl-carrier protein] <=> But-2-enoyl-[acyl-carrier protein]. (3R)-3-Hydroxybutanoyl-[acyl-carrier protein] <=> But-2-enoyl-[acyl-carrier protein] + H2O (R04428, EC 4.2.1.59). Catalysed by 3-hydroxyacyl-[acyl-carrier-protein] dehydratase: BKK79_03035, BKK79_33255.
(4) But-2-enoyl-[acyl-carrier protein] <=> Butyryl-[acp]. Butyryl-[acp] + NAD+ <=> But-2-enoyl-[acyl-carrier protein] + NADH + H+ (R04429, EC 1.3.1.9). Catalysed by enoyl-[acyl-carrier protein] reductase I: BKK79_07135, BKK79_17980; enoyl-[acyl-carrier protein] reductase / trans-2-enoyl-CoA reductase (NAD+): BKK79_30320. Alternatively: Butyryl-[acp] + NADP+ <=> But-2-enoyl-[acyl-carrier protein] + NADPH + H+ (R04430, EC 1.3.1.10). Catalysed by enoyl-[acyl-carrier protein] reductase I: BKK79_07135, BKK79_17980.
(5) Butyryl-[acp] + Malonyl-[acyl-carrier protein] => 3-Oxohexanoyl-[acp]. Butyryl-[acp] + Malonyl-[acyl-carrier protein] <=> 3-Oxohexanoyl-[acp] + CO2 + Acyl-carrier protein (R04952, EC 2.3.1.179, 2.3.1.41). Catalysed by 3-oxoacyl-[acyl-carrier-protein] synthase I: BKK79_33645, BKK79_35310; 3-oxoacyl-[acyl-carrier-protein] synthase II: BKK79_17360, BKK79_29150, BKK79_35295.
(6) 3-Oxohexanoyl-[acp] <=> (3R)-3-Hydroxyhexanoyl-[acyl-carrier protein]. (3R)-3-Hydroxyhexanoyl-[acyl-carrier protein] + NADP+ <=> 3-Oxohexanoyl-[acp] + NADPH + H+ (R04953, EC 1.1.1.100). Catalysed by 3-oxoacyl-[acyl-carrier protein] reductase: BKK79_05450, fabG, BKK79_13840, BKK79_21210, BKK79_22420, BKK79_23990, BKK79_26680, BKK79_28205, BKK79_29345, BKK79_29975, BKK79_35300.
(7) (3R)-3-Hydroxyhexanoyl-[acyl-carrier protein] <=> trans-Hex-2-enoyl-[acp]. (3R)-3-Hydroxyhexanoyl-[acyl-carrier protein] <=> trans-Hex-2-enoyl-[acp] + H2O (R04954, EC 4.2.1.59). Catalysed by 3-hydroxyacyl-[acyl-carrier-protein] dehydratase: BKK79_03035, BKK79_33255.
(8) trans-Hex-2-enoyl-[acp] <=> Hexanoyl-[acp]. Hexanoyl-[acp] + NAD+ <=> trans-Hex-2-enoyl-[acp] + NADH + H+ (R04955, EC 1.3.1.9). Catalysed by enoyl-[acyl-carrier protein] reductase I: BKK79_07135, BKK79_17980; enoyl-[acyl-carrier protein] reductase / trans-2-enoyl-CoA reductase (NAD+): BKK79_30320. Alternatively: Hexanoyl-[acp] + NADP+ <=> trans-Hex-2-enoyl-[acp] + NADPH + H+ (R04956, EC 1.3.1.10). Catalysed by enoyl-[acyl-carrier protein] reductase I: BKK79_07135, BKK79_17980.
(9) Hexanoyl-[acp] + Malonyl-[acyl-carrier protein] => 3-Oxooctanoyl-[acp]. Hexanoyl-[acp] + Malonyl-[acyl-carrier protein] <=> 3-Oxooctanoyl-[acp] + CO2 + Acyl-carrier protein (R04957, EC 2.3.1.179, 2.3.1.41). Catalysed by 3-oxoacyl-[acyl-carrier-protein] synthase I: BKK79_33645, BKK79_35310; 3-oxoacyl-[acyl-carrier-protein] synthase II: BKK79_17360, BKK79_29150, BKK79_35295.
(10) 3-Oxooctanoyl-[acp] <=> (3R)-3-Hydroxyoctanoyl-[acyl-carrier protein]. (3R)-3-Hydroxyoctanoyl-[acyl-carrier protein] + NADP+ <=> 3-Oxooctanoyl-[acp] + NADPH + H+ (R04536, EC 1.1.1.100). Catalysed by 3-oxoacyl-[acyl-carrier protein] reductase: BKK79_05450, fabG, BKK79_13840, BKK79_21210, BKK79_22420, BKK79_23990, BKK79_26680, BKK79_28205, BKK79_29345, BKK79_29975, BKK79_35300.
(11) (3R)-3-Hydroxyoctanoyl-[acyl-carrier protein] <=> trans-Oct-2-enoyl-[acp]. (3R)-3-Hydroxyoctanoyl-[acyl-carrier protein] <=> trans-Oct-2-enoyl-[acp] + H2O (R04537, EC 4.2.1.59). Catalysed by 3-hydroxyacyl-[acyl-carrier-protein] dehydratase: BKK79_03035, BKK79_33255.
(12) trans-Oct-2-enoyl-[acp] <=> Octanoyl-[acp]. Octanoyl-[acp] + NAD+ <=> trans-Oct-2-enoyl-[acp] + NADH + H+ (R04958, EC 1.3.1.9). Catalysed by enoyl-[acyl-carrier protein] reductase I: BKK79_07135, BKK79_17980; enoyl-[acyl-carrier protein] reductase / trans-2-enoyl-CoA reductase (NAD+): BKK79_30320. Alternatively: Octanoyl-[acp] + NADP+ <=> trans-Oct-2-enoyl-[acp] + NADPH + H+ (R04959, EC 1.3.1.10). Catalysed by enoyl-[acyl-carrier protein] reductase I: BKK79_07135, BKK79_17980.
(13) Octanoyl-[acp] + Malonyl-[acyl-carrier protein] => 3-Oxodecanoyl-[acp]. Octanoyl-[acp] + Malonyl-[acyl-carrier protein] <=> 3-Oxodecanoyl-[acp] + CO2 + Acyl-carrier protein (R04960, EC 2.3.1.179, 2.3.1.41). Catalysed by 3-oxoacyl-[acyl-carrier-protein] synthase I: BKK79_33645, BKK79_35310; 3-oxoacyl-[acyl-carrier-protein] synthase II: BKK79_17360, BKK79_29150, BKK79_35295.
(14) 3-Oxodecanoyl-[acp] <=> (3R)-3-Hydroxydecanoyl-[acyl-carrier protein]. (3R)-3-Hydroxydecanoyl-[acyl-carrier protein] + NADP+ <=> 3-Oxodecanoyl-[acp] + NADPH (R04534, EC 1.1.1.100). Catalysed by 3-oxoacyl-[acyl-carrier protein] reductase: BKK79_05450, fabG, BKK79_13840, BKK79_21210, BKK79_22420, BKK79_23990, BKK79_26680, BKK79_28205, BKK79_29345, BKK79_29975, BKK79_35300.
(15) (3R)-3-Hydroxydecanoyl-[acyl-carrier protein] <=> trans-Dec-2-enoyl-[acp]. (3R)-3-Hydroxydecanoyl-[acyl-carrier protein] <=> trans-Dec-2-enoyl-[acp] + H2O (R04535, EC 4.2.1.59). Catalysed by 3-hydroxyacyl-[acyl-carrier-protein] dehydratase: BKK79_03035, BKK79_33255.
(16) trans-Dec-2-enoyl-[acp] <=> Decanoyl-[acp]. Decanoyl-[acp] + NAD+ <=> trans-Dec-2-enoyl-[acp] + NADH + H+ (R04961, EC 1.3.1.9). Catalysed by enoyl-[acyl-carrier protein] reductase I: BKK79_07135, BKK79_17980; enoyl-[acyl-carrier protein] reductase / trans-2-enoyl-CoA reductase (NAD+): BKK79_30320. Alternatively: Decanoyl-[acp] + NADP+ <=> trans-Dec-2-enoyl-[acp] + NADPH + H+ (R04962, EC 1.3.1.10). Catalysed by enoyl-[acyl-carrier protein] reductase I: BKK79_07135, BKK79_17980.
(17) Decanoyl-[acp] + Malonyl-[acyl-carrier protein] => 3-Oxododecanoyl-[acp]. Decanoyl-[acp] + Malonyl-[acyl-carrier protein] <=> 3-Oxododecanoyl-[acp] + CO2 + Acyl-carrier protein (R04963, EC 2.3.1.179, 2.3.1.41). Catalysed by 3-oxoacyl-[acyl-carrier-protein] synthase I: BKK79_33645, BKK79_35310; 3-oxoacyl-[acyl-carrier-protein] synthase II: BKK79_17360, BKK79_29150, BKK79_35295.
(18) 3-Oxododecanoyl-[acp] <=> (3R)-3-Hydroxydodecanoyl-[acyl-carrier protein]. (3R)-3-Hydroxydodecanoyl-[acyl-carrier protein] + NADP+ <=> 3-Oxododecanoyl-[acp] + NADPH + H+ (R04964, EC 1.1.1.100). Catalysed by 3-oxoacyl-[acyl-carrier protein] reductase: BKK79_05450, fabG, BKK79_13840, BKK79_21210, BKK79_22420, BKK79_23990, BKK79_26680, BKK79_28205, BKK79_29345, BKK79_29975, BKK79_35300.
(19) (3R)-3-Hydroxydodecanoyl-[acyl-carrier protein] <=> trans-Dodec-2-enoyl-[acp]. (3R)-3-Hydroxydodecanoyl-[acyl-carrier protein] <=> trans-Dodec-2-enoyl-[acp] + H2O (R04965, EC 4.2.1.59). Catalysed by 3-hydroxyacyl-[acyl-carrier-protein] dehydratase: BKK79_03035, BKK79_33255.
(20) trans-Dodec-2-enoyl-[acp] <=> Dodecanoyl-[acyl-carrier protein]. Dodecanoyl-[acyl-carrier protein] + NAD+ <=> trans-Dodec-2-enoyl-[acp] + NADH + H+ (R04724, EC 1.3.1.9). Catalysed by enoyl-[acyl-carrier protein] reductase I: BKK79_07135, BKK79_17980; enoyl-[acyl-carrier protein] reductase / trans-2-enoyl-CoA reductase (NAD+): BKK79_30320. Alternatively: Dodecanoyl-[acyl-carrier protein] + NADP+ <=> trans-Dodec-2-enoyl-[acp] + NADPH + H+ (R04725, EC 1.3.1.10). Catalysed by enoyl-[acyl-carrier protein] reductase I: BKK79_07135, BKK79_17980.
(21) Dodecanoyl-[acyl-carrier protein] + Malonyl-[acyl-carrier protein] => 3-Oxotetradecanoyl-[acp]. Dodecanoyl-[acyl-carrier protein] + Malonyl-[acyl-carrier protein] <=> 3-Oxotetradecanoyl-[acp] + CO2 + Acyl-carrier protein (R04726, EC 2.3.1.179, 2.3.1.41). Catalysed by 3-oxoacyl-[acyl-carrier-protein] synthase I: BKK79_33645, BKK79_35310; 3-oxoacyl-[acyl-carrier-protein] synthase II: BKK79_17360, BKK79_29150, BKK79_35295.
(22) 3-Oxotetradecanoyl-[acp] <=> (3R)-3-Hydroxytetradecanoyl-[acyl-carrier protein]. (3R)-3-Hydroxytetradecanoyl-[acyl-carrier protein] + NADP+ <=> 3-Oxotetradecanoyl-[acp] + NADPH + H+ (R04566, EC 1.1.1.100). Catalysed by 3-oxoacyl-[acyl-carrier protein] reductase: BKK79_05450, fabG, BKK79_13840, BKK79_21210, BKK79_22420, BKK79_23990, BKK79_26680, BKK79_28205, BKK79_29345, BKK79_29975, BKK79_35300.
(23) (3R)-3-Hydroxytetradecanoyl-[acyl-carrier protein] <=> trans-Tetradec-2-enoyl-[acp]. (3R)-3-Hydroxytetradecanoyl-[acyl-carrier protein] <=> trans-Tetradec-2-enoyl-[acp] + H2O (R04568, EC 4.2.1.59). Catalysed by 3-hydroxyacyl-[acyl-carrier-protein] dehydratase: BKK79_03035, BKK79_33255.
(24) trans-Tetradec-2-enoyl-[acp] <=> Tetradecanoyl-[acp]. Tetradecanoyl-[acp] + NAD+ <=> trans-Tetradec-2-enoyl-[acp] + NADH + H+ (R04966, EC 1.3.1.9). Catalysed by enoyl-[acyl-carrier protein] reductase I: BKK79_07135, BKK79_17980; enoyl-[acyl-carrier protein] reductase / trans-2-enoyl-CoA reductase (NAD+): BKK79_30320. Alternatively: Tetradecanoyl-[acp] + NADP+ <=> trans-Tetradec-2-enoyl-[acp] + NADPH + H+ (R04967, EC 1.3.1.10). Catalysed by enoyl-[acyl-carrier protein] reductase I: BKK79_07135, BKK79_17980.
(25) Tetradecanoyl-[acp] + Malonyl-[acyl-carrier protein] => 3-Oxohexadecanoyl-[acp]. Tetradecanoyl-[acp] + Malonyl-[acyl-carrier protein] <=> 3-Oxohexadecanoyl-[acp] + CO2 + Acyl-carrier protein (R04968, EC 2.3.1.179, 2.3.1.41). Catalysed by 3-oxoacyl-[acyl-carrier-protein] synthase I: BKK79_33645, BKK79_35310; 3-oxoacyl-[acyl-carrier-protein] synthase II: BKK79_17360, BKK79_29150, BKK79_35295.
(26) 3-Oxohexadecanoyl-[acp] <=> (3R)-3-Hydroxypalmitoyl-[acyl-carrier protein]. (3R)-3-Hydroxypalmitoyl-[acyl-carrier protein] + NADP+ <=> 3-Oxohexadecanoyl-[acp] + NADPH + H+ (R04543, EC 1.1.1.100). Catalysed by 3-oxoacyl-[acyl-carrier protein] reductase: BKK79_05450, fabG, BKK79_13840, BKK79_21210, BKK79_22420, BKK79_23990, BKK79_26680, BKK79_28205, BKK79_29345, BKK79_29975, BKK79_35300.
(27) (3R)-3-Hydroxypalmitoyl-[acyl-carrier protein] <=> trans-Hexadec-2-enoyl-[acp]. (3R)-3-Hydroxypalmitoyl-[acyl-carrier protein] <=> trans-Hexadec-2-enoyl-[acp] + H2O (R04544, EC 4.2.1.59). Catalysed by 3-hydroxyacyl-[acyl-carrier-protein] dehydratase: BKK79_03035, BKK79_33255.
(28) trans-Hexadec-2-enoyl-[acp] <=> Hexadecanoyl-[acp]. Hexadecanoyl-[acp] + NAD+ <=> trans-Hexadec-2-enoyl-[acp] + NADH + H+ (R04969, EC 1.3.1.9). Catalysed by enoyl-[acyl-carrier protein] reductase I: BKK79_07135, BKK79_17980; enoyl-[acyl-carrier protein] reductase / trans-2-enoyl-CoA reductase (NAD+): BKK79_30320. Alternatively: Hexadecanoyl-[acp] + NADP+ <=> trans-Hexadec-2-enoyl-[acp] + NADPH + H+ (R04970, EC 1.3.1.10). Catalysed by enoyl-[acyl-carrier protein] reductase I: BKK79_07135, BKK79_17980.

Reaction sequence 2 (genes listed for only part of it)
(1) Acetyl-CoA <=> Malonyl-CoA. ATP + Acetyl-CoA + HCO3- <=> ADP + Orthophosphate + Malonyl-CoA (R00742, EC 6.4.1.2). Catalysed by acetyl-CoA carboxylase, biotin carboxylase subunit: BKK79_13800; acetyl-CoA carboxylase carboxyl transferase subunit alpha: BKK79_03850; acetyl-CoA carboxylase carboxyl transferase subunit beta: BKK79_17165; acetyl-CoA carboxylase biotin carboxyl carrier protein: BKK79_09355, BKK79_13805, BKK79_23275, BKK79_28510; acetyl-CoA/propionyl-CoA/long-chain acyl-CoA carboxylase, biotin carboxylase, biotin carboxyl carrier protein: BKK79_19685.
(2) Malonyl-CoA => Malonyl-[acyl-carrier protein]. Malonyl-CoA + Acyl-carrier protein <=> CoA + Malonyl-[acyl-carrier protein] (R01626, EC 2.3.1.39). Catalysed by [acyl-carrier-protein] S-malonyltransferase: BKK79_17345.
(3) From the substrate of step 1: Acetyl-CoA => Acetyl-[acyl-carrier protein]. Reaction R01624. No gene is listed for this step.
(4) Acetyl-[acyl-carrier protein] + Malonyl-[acyl-carrier protein] => Acetoacetyl-[acp]. Reaction R04355 (BKK79_33645, BKK79_35310, BKK79_17360, BKK79_29150, BKK79_35295), as in step 1 of reaction sequence 1.
- Alternative to steps 3-4: Acetyl-CoA + Malonyl-[acyl-carrier protein] => Acetoacetyl-[acp]. Acetyl-CoA + Malonyl-[acyl-carrier protein] <=> Acetoacetyl-[acp] + CoA + CO2 (R10707, EC 2.3.1.180). Catalysed by 3-oxoacyl-[acyl-carrier-protein] synthase III: BKK79_17340.

Further reactions
- Hexadecanoic acid => Palmitoyl-CoA. ATP + Hexadecanoic acid + CoA <=> AMP + Palmitoyl-CoA + Diphosphate (R01280, EC 6.2.1.3). Catalysed by long-chain-fatty-acid---CoA ligase: BKK79_04470, BKK79_04485, BKK79_09045, BKK79_12910, BKK79_13385, BKK79_13395, BKK79_24890, BKK79_28300, BKK79_28520, BKK79_31405, BKK79_31480, BKK79_31810.
- Acyl-[acyl-carrier protein] + Malonyl-[acyl-carrier protein] => 3-Oxoacyl-[acyl-carrier protein]. Acyl-[acyl-carrier protein] + Malonyl-[acyl-carrier protein] <=> 3-Oxoacyl-[acyl-carrier protein] + CO2 + Acyl-carrier protein (R02768, EC 2.3.1.179, 2.3.1.41). Catalysed by 3-oxoacyl-[acyl-carrier-protein] synthase I: BKK79_33645, BKK79_35310; 3-oxoacyl-[acyl-carrier-protein] synthase II: BKK79_17360, BKK79_29150, BKK79_35295.
- 3-Oxoacyl-[acyl-carrier protein] <=> (3R)-3-Hydroxyacyl-[acyl-carrier protein]. (3R)-3-Hydroxyacyl-[acyl-carrier protein] + NADP+ <=> 3-Oxoacyl-[acyl-carrier protein] + NADPH + H+ (R02767, EC 1.1.1.100). Catalysed by 3-oxoacyl-[acyl-carrier protein] reductase: BKK79_05450, fabG, BKK79_13840, BKK79_21210, BKK79_22420, BKK79_23990, BKK79_26680, BKK79_28205, BKK79_29345, BKK79_29975, BKK79_35300.
- (3R)-3-Hydroxyacyl-[acyl-carrier protein] <=> trans-2,3-Dehydroacyl-[acyl-carrier protein]. (3R)-3-Hydroxyacyl-[acyl-carrier protein] <=> trans-2,3-Dehydroacyl-[acyl-carrier protein] + H2O (R10208, EC 4.2.1.59). Catalysed by 3-hydroxyacyl-[acyl-carrier-protein] dehydratase: BKK79_03035, BKK79_33255.
- trans-2,3-Dehydroacyl-[acyl-carrier protein] <=> Acyl-[acyl-carrier protein]. Acyl-[acyl-carrier protein] + NAD+ <=> trans-2,3-Dehydroacyl-[acyl-carrier protein] + NADH + H+ (R01403, EC 1.3.1.9). Catalysed by enoyl-[acyl-carrier protein] reductase I: BKK79_07135, BKK79_17980; enoyl-[acyl-carrier protein] reductase / trans-2-enoyl-CoA reductase (NAD+): BKK79_30320.
- trans-2,3-Dehydroacyl-[acyl-carrier protein] <=> Acyl-[acyl-carrier protein]. Acyl-[acyl-carrier protein] + NADP+ <=> trans-2,3-Dehydroacyl-[acyl-carrier protein] + NADPH + H+ (R01404, EC 1.3.1.10). Catalysed by enoyl-[acyl-carrier protein] reductase I: BKK79_07135, BKK79_17980.
- Hexadecanoyl-[acp] + Malonyl-[acyl-carrier protein] => 3-Oxostearoyl-[acp]. Hexadecanoyl-[acp] + Malonyl-[acyl-carrier protein] <=> 3-Oxostearoyl-[acp] + Acyl-carrier protein + CO2 (R07762, EC 2.3.1.179, 2.3.1.41). Catalysed by 3-oxoacyl-[acyl-carrier-protein] synthase I: BKK79_33645, BKK79_35310; 3-oxoacyl-[acyl-carrier-protein] synthase II: BKK79_17360, BKK79_29150, BKK79_35295.
- 3-Oxostearoyl-[acp] <=> (3R)-3-Hydroxyoctadecanoyl-[acyl-carrier protein]. 3-Oxostearoyl-[acp] + NADPH + H+ <=> (3R)-3-Hydroxyoctadecanoyl-[acyl-carrier protein] + NADP+ (R07763, EC 1.1.1.100). Catalysed by 3-oxoacyl-[acyl-carrier protein] reductase: BKK79_05450, fabG, BKK79_13840, BKK79_21210, BKK79_22420, BKK79_23990, BKK79_26680, BKK79_28205, BKK79_29345, BKK79_29975, BKK79_35300.
- (3R)-3-Hydroxyoctadecanoyl-[acyl-carrier protein] <=> (2E)-Octadecenoyl-[acp]. (3R)-3-Hydroxyoctadecanoyl-[acyl-carrier protein] <=> (2E)-Octadecenoyl-[acp] + H2O (R07764, EC 2.3.1.-, 4.2.1.-). Catalysed by 3-hydroxyacyl-[acyl-carrier-protein] dehydratase: BKK79_03035, BKK79_33255.
- (2E)-Octadecenoyl-[acp] <=> Octadecanoyl-[acyl-carrier protein]. (2E)-Octadecenoyl-[acp] + NADH + H+ <=> Octadecanoyl-[acyl-carrier protein] + NAD+ (R07765, EC 1.3.1.9). Catalysed by enoyl-[acyl-carrier protein] reductase I: BKK79_07135, BKK79_17980.
- Long-chain fatty acid => Long-chain acyl-CoA. ATP + Long-chain fatty acid + CoA <=> AMP + Diphosphate + Long-chain acyl-CoA (R00390, EC 6.2.1.3). Catalysed by long-chain-fatty-acid---CoA ligase: BKK79_04470, BKK79_04485, BKK79_09045, BKK79_12910, BKK79_13385, BKK79_13395, BKK79_24890, BKK79_28300, BKK79_28520, BKK79_31405, BKK79_31480, BKK79_31810.

Other genes on the map
- BKK79_17355: acyl carrier protein [K02078]
- BKK79_33615: acyl carrier protein [K02078]
- BKK79_35360: acyl carrier protein [K02078]
- BKK79_35365: acyl carrier protein [K02078]

The pathway described above: Fatty acid biosynthesis - Cupriavidus sp. USMAA2-4
KEGG pathway cuu00061
Class: Metabolism > Lipid metabolism

Modules complete in this genome
- beta-Oxidation, acyl-CoA synthesis (M00086)
- Fatty acid biosynthesis, initiation (M00082)
- Fatty acid biosynthesis, elongation (M00083)
